Biosynthesis of secondary metabolites - Halomonas sp. R57-5 (part 3 of 3)
KEGG pathway ham01110
Organism: Halomonas sp. R57-5 (Prokaryotes > Bacteria > other Gammaproteobacteria > Halomonas)
Derived from the reference map by orthology, which does not show that the pathway is active here.

Further reactions
- L-Glutamate 5-semialdehyde <=> L-Glutamyl 5-phosphate. L-Glutamate 5-semialdehyde + Orthophosphate + NADP+ <=> L-Glutamyl 5-phosphate + NADPH + H+ (R03313, EC 1.2.1.41). Catalysed by glutamate-5-semialdehyde dehydrogenase: HALO2128.
- N-Acetyl-L-glutamate 5-semialdehyde <=> N-Acetyl-L-glutamate 5-phosphate. N-Acetyl-L-glutamate 5-semialdehyde + Orthophosphate + NADP+ <=> N-Acetyl-L-glutamate 5-phosphate + NADPH + H+ (R03443, EC 1.2.1.38). Catalysed by N-acetyl-gamma-glutamyl-phosphate reductase: HALO4547.
- S-Adenosylmethioninamine + Putrescine <=> Spermidine. S-Adenosylmethioninamine + Putrescine <=> 5'-Methylthioadenosine + Spermidine (R01920, EC 2.5.1.16). Catalysed by spermidine synthase: HALO0247.
- sn-Glycerol 3-phosphate <=> Glycerone phosphate. sn-Glycerol 3-phosphate + NAD+ <=> Glycerone phosphate + NADH + H+ (R00842, EC 1.1.1.94). Catalysed by glycerol-3-phosphate dehydrogenase (NAD(P)+): HALO2982.
- sn-Glycerol 3-phosphate <=> Glycerone phosphate. sn-Glycerol 3-phosphate + NADP+ <=> Glycerone phosphate + NADPH + H+ (R00844, EC 1.1.1.94). Catalysed by glycerol-3-phosphate dehydrogenase (NAD(P)+): HALO2982.
- sn-Glycerol 3-phosphate <=> Glycerone phosphate. sn-Glycerol 3-phosphate + FAD <=> Glycerone phosphate + FADH2 (R00848, EC 1.1.5.3). Catalysed by glycerol-3-phosphate dehydrogenase: HALO2737.
- sn-Glycerol 3-phosphate <=> 1-Acyl-sn-glycerol 3-phosphate. Acyl phosphate + sn-Glycerol 3-phosphate <=> 1-Acyl-sn-glycerol 3-phosphate + Orthophosphate (R12241, EC 2.3.1.275). Catalysed by acyl phosphate:glycerol-3-phosphate acyltransferase: HALO1290.
- D-Ribulose 5-phosphate <=> D-Xylulose 5-phosphate (R01529, EC 5.1.3.1). Catalysed by ribulose-phosphate 3-epimerase: HALO1831.
- 2-Polyprenyl-6-methoxyphenol <=> 2-Polyprenyl-6-methoxy-1,4-benzoquinone. 2-Polyprenyl-6-methoxyphenol + Oxygen <=> 2-Polyprenyl-6-methoxy-1,4-benzoquinone + H2O (R08773, EC 1.14.13.-). Catalysed by 2-octaprenyl-6-methoxyphenol hydroxylase: HALO4501.
- 2-Polyprenyl-6-methoxy-1,4-benzoquinone <=> 2-Polyprenyl-3-methyl-6-methoxy-1,4-benzoquinone. 2-Polyprenyl-6-methoxy-1,4-benzoquinone + S-Adenosyl-L-methionine <=> 2-Polyprenyl-3-methyl-6-methoxy-1,4-benzoquinone + S-Adenosyl-L-homocysteine (R08774). Catalysed by demethylmenaquinone methyltransferase / 2-methoxy-6-polyprenyl-1,4-benzoquinol methylase: HALO1044.
- 2-Polyprenyl-3-methyl-6-methoxy-1,4-benzoquinone <=> 2-Polyprenyl-3-methyl-5-hydroxy-6-methoxy-1,4-benzoquinone. 2-Polyprenyl-3-methyl-6-methoxy-1,4-benzoquinone + Reduced acceptor + Oxygen <=> 2-Polyprenyl-3-methyl-5-hydroxy-6-methoxy-1,4-benzoquinone + Acceptor + H2O (R08775, EC 1.14.13.-). Catalysed by 3-demethoxyubiquinol 3-hydroxylase: HALO3867; 3-demethoxyubiquinol 3-hydroxylase: HALO1738.
- D-Fructose 6-phosphate <=> D-Fructose 1,6-bisphosphate. ATP + D-Fructose 6-phosphate <=> ADP + D-Fructose 1,6-bisphosphate (R00756, EC 2.7.1.11). Catalysed by ATP-dependent phosphofructokinase / diphosphate-dependent phosphofructokinase: HALO2625.
- D-Fructose 1,6-bisphosphate <=> Glycerone phosphate + D-Glyceraldehyde 3-phosphate (R01068, EC 4.1.2.13). Catalysed by fructose-bisphosphate aldolase, class II: HALO4168; fructose-bisphosphate aldolase, class I: HALO0725.
- D-Glyceraldehyde 3-phosphate <=> Glycerone phosphate (R01015, EC 5.3.1.1). Catalysed by triosephosphate isomerase (TIM): HALO1612, HALO4206.
- D-Glyceraldehyde 3-phosphate <=> 3-Phospho-D-glyceroyl phosphate. D-Glyceraldehyde 3-phosphate + Orthophosphate + NAD+ <=> 3-Phospho-D-glyceroyl phosphate + NADH + H+ (R01061, EC 1.2.1.12, 1.2.1.59). Catalysed by glyceraldehyde 3-phosphate dehydrogenase (phosphorylating): HALO1991, HALO2149; glyceraldehyde-3-phosphate dehydrogenase (NAD(P)+) (phosphorylating): HALO1614.
- D-Glyceraldehyde 3-phosphate <=> 3-Phospho-D-glyceroyl phosphate. D-Glyceraldehyde 3-phosphate + Orthophosphate + NADP+ <=> 3-Phospho-D-glyceroyl phosphate + NADPH + H+ (R01063, EC 1.2.1.59). Catalysed by glyceraldehyde-3-phosphate dehydrogenase (NAD(P)+) (phosphorylating): HALO1614.
- D-Glyceraldehyde 3-phosphate + D-Fructose 6-phosphate <=> D-Erythrose 4-phosphate + D-Xylulose 5-phosphate. D-Fructose 6-phosphate + D-Glyceraldehyde 3-phosphate <=> D-Erythrose 4-phosphate + D-Xylulose 5-phosphate (R01067, EC 2.2.1.1). Catalysed by transketolase: HALO1387, HALO4163.
- D-Glyceraldehyde 3-phosphate + Sedoheptulose 7-phosphate <=> D-Xylulose 5-phosphate + D-Ribose 5-phosphate. Sedoheptulose 7-phosphate + D-Glyceraldehyde 3-phosphate <=> D-Ribose 5-phosphate + D-Xylulose 5-phosphate (R01641, EC 2.2.1.1). Catalysed by transketolase: HALO1387, HALO4163.
- D-Ribose 5-phosphate <=> 5-Phospho-alpha-D-ribose 1-diphosphate. ATP + D-Ribose 5-phosphate <=> AMP + 5-Phospho-alpha-D-ribose 1-diphosphate (R01049, EC 2.7.6.1). Catalysed by ribose-phosphate pyrophosphokinase: HALO1531.
- D-Ribose 5-phosphate <=> D-Ribulose 5-phosphate (R01056, EC 5.3.1.6). Catalysed by ribose 5-phosphate isomerase A: HALO4507; ribose 5-phosphate isomerase B: HALO1389.
- D-Glyceraldehyde 3-phosphate + Sedoheptulose 7-phosphate <=> D-Erythrose 4-phosphate + D-Fructose 6-phosphate. Sedoheptulose 7-phosphate + D-Glyceraldehyde 3-phosphate <=> D-Erythrose 4-phosphate + D-Fructose 6-phosphate (R08575, EC 2.2.1.2). Catalysed by transaldolase: HALO1388, HALO3430.
- D-Fructose 6-phosphate <=> D-Fructose 1,6-bisphosphate. Diphosphate + D-Fructose 6-phosphate <=> Orthophosphate + D-Fructose 1,6-bisphosphate (R00764, EC 2.7.1.90). Catalysed by ATP-dependent phosphofructokinase / diphosphate-dependent phosphofructokinase: HALO2625.
- 2-Oxoadipate <=> Glutaryl-CoA. 2-Oxoadipate + CoA + NAD+ <=> Glutaryl-CoA + CO2 + NADH + H+ (R01933, EC 1.2.1.-). Catalysed by dihydrolipoyl dehydrogenase: HALO0584, HALO3396; 2-oxoglutarate dehydrogenase E2 component (dihydrolipoamide succinyltransferase): HALO3397.
- Glutaryl-CoA <=> Crotonoyl-CoA. Glutaryl-CoA + Electron-transferring flavoprotein <=> Crotonoyl-CoA + Reduced electron-transferring flavoprotein + CO2 (R02488, EC 1.3.8.6). Catalysed by glutaryl-CoA dehydrogenase: HALO3857.
- Indole <=> L-Tryptophan. L-Serine + Indole <=> L-Tryptophan + H2O (R00674, EC 4.2.1.20). Catalysed by tryptophan synthase alpha chain: HALO1565, HALO2203; tryptophan synthase beta chain: HALO1564, HALO2202.
- S-Adenosyl-L-methionine <=> S-Adenosylmethioninamine. S-Adenosyl-L-methionine + H+ <=> S-Adenosylmethioninamine + CO2 (R00178, EC 4.1.1.50). Catalysed by S-adenosylmethionine decarboxylase: HALO1274.
- Urea <=> Urea-1-carboxylate. ATP + Urea + HCO3- <=> ADP + Orthophosphate + Urea-1-carboxylate (R00774, EC 6.3.4.6). Catalysed by urea/guanidine carboxylase: HALO0399, HALO3020.
- Urea-1-carboxylate <=> CO2. Urea-1-carboxylate + H2O <=> 2 CO2 + 2 Ammonia (R00005, EC 3.5.1.54). Catalysed by allophanate hydrolase: HALO3023.
- L-Arginine <=> L-Citrulline. L-Arginine + H2O <=> L-Citrulline + Ammonia (R00552, EC 3.5.3.6). Catalysed by arginine deiminase: HALO2707.
- L-Arginine <=> Agmatine. L-Arginine <=> Agmatine + CO2 (R00566, EC 4.1.1.19). Catalysed by arginine decarboxylase: HALO0982.
- Agmatine <=> Putrescine. Agmatine + H2O <=> Putrescine + Urea (R01157, EC 3.5.3.11). Catalysed by agmatinase: HALO0528.
- Prephenate <=> 3-(4-Hydroxyphenyl)pyruvate. Prephenate + NAD+ <=> 3-(4-Hydroxyphenyl)pyruvate + CO2 + NADH + H+ (R01728, EC 1.3.1.12). Catalysed by cyclohexadieny/prephenate dehydrogenase / 3-phosphoshikimate 1-carboxyvinyltransferase: HALO2598.
- Isocitrate <=> 2-Oxoglutarate. Isocitrate + NAD+ <=> 2-Oxoglutarate + CO2 + NADH + H+ (R00709, EC 1.1.1.41). Catalysed by isocitrate dehydrogenase (NAD+): HALO1246.
- Isocitrate <=> Oxalosuccinate. Isocitrate + NADP+ <=> Oxalosuccinate + NADPH + H+ (R01899, EC 1.1.1.42). Catalysed by isocitrate dehydrogenase: HALO3345.
- Oxalosuccinate <=> 2-Oxoglutarate. Oxalosuccinate <=> 2-Oxoglutarate + CO2 (R00268, EC 1.1.1.42). Catalysed by isocitrate dehydrogenase: HALO3345.
- (S)-Malate <=> Oxaloacetate. (S)-Malate + Quinone <=> Oxaloacetate + Hydroquinone (R00361, EC 1.1.5.4). Catalysed by malate dehydrogenase (quinone): HALO1515.
- (S)-Malate <=> Fumarate. (S)-Malate <=> Fumarate + H2O (R01082, EC 4.2.1.2). Catalysed by fumarate hydratase, class I: HALO2524; fumarate hydratase, class II: HALO2227.
- D-Glucose 1-phosphate <=> alpha-D-Glucose 6-phosphate (R00959, EC 5.4.2.2). Catalysed by phosphoglucomutase: HALO3182, HALO3188; phosphomannomutase / phosphoglucomutase: HALO4085.
- alpha-D-Glucose 6-phosphate <=> beta-D-Glucose 6-phosphate (R02739, EC 5.1.3.15, 5.3.1.9). Catalysed by glucose-6-phosphate 1-epimerase: HALO3367; glucose-6-phosphate isomerase: HALO1984, HALO3041, HALO3187.
- beta-D-Glucose 6-phosphate <=> D-Glucono-1,5-lactone 6-phosphate. beta-D-Glucose 6-phosphate + NADP+ <=> D-Glucono-1,5-lactone 6-phosphate + NADPH + H+ (R02736, EC 1.1.1.363, 1.1.1.49). Catalysed by glucose-6-phosphate 1-dehydrogenase: HALO2018.
- D-Glucono-1,5-lactone 6-phosphate <=> 6-Phospho-D-gluconate. D-Glucono-1,5-lactone 6-phosphate + H2O <=> 6-Phospho-D-gluconate (R02035, EC 3.1.1.31). Catalysed by 6-phosphogluconolactonase: HALO2019.
- beta-D-Glucose 6-phosphate <=> D-Glucono-1,5-lactone 6-phosphate. beta-D-Glucose 6-phosphate + NAD+ <=> D-Glucono-1,5-lactone 6-phosphate + NADH + H+ (R10907, EC 1.1.1.363). Catalysed by glucose-6-phosphate 1-dehydrogenase: HALO2018.
- alpha-D-Glucose 6-phosphate <=> beta-D-Fructose 6-phosphate (R02740, EC 5.3.1.9). Catalysed by glucose-6-phosphate isomerase: HALO1984, HALO3041, HALO3187.
- alpha-D-Glucose 6-phosphate <=> D-Fructose 6-phosphate (R13199, EC 5.3.1.9). Catalysed by glucose-6-phosphate isomerase: HALO1984, HALO3041, HALO3187.
- D-Glucose 1-phosphate <=> D-Glucose 6-phosphate (R08639, EC 5.4.2.2). Catalysed by phosphoglucomutase: HALO3182, HALO3188; phosphomannomutase / phosphoglucomutase: HALO4085.
- D-Glucose 6-phosphate <=> D-Glucose. ATP + D-Glucose <=> ADP + D-Glucose 6-phosphate (R00299, EC 2.7.1.2). Catalysed by glucokinase: HALO2029.
- D-Glucono-1,5-lactone <=> D-Gluconic acid. D-Glucono-1,5-lactone + H2O <=> D-Gluconic acid (R01519, EC 3.1.1.17). Catalysed by gluconolactonase: HALO1682.
- D-Gluconic acid <=> 6-Phospho-D-gluconate. ATP + D-Gluconic acid <=> ADP + 6-Phospho-D-gluconate (R01737, EC 2.7.1.12). Catalysed by gluconokinase: HALO3452.
- D-Glucose <=> D-Glucono-1,5-lactone. D-Glucose + Ubiquinone <=> D-Glucono-1,5-lactone + Ubiquinol (R06620, EC 1.1.5.2). Catalysed by quinoprotein glucose dehydrogenase: HALO3027, HALO3692.
- D-Glucose 6-phosphate <=> D-Fructose 6-phosphate (R00771, EC 5.3.1.9). Catalysed by glucose-6-phosphate isomerase: HALO1984, HALO3041, HALO3187.
- 1D-myo-Inositol 3-phosphate <=> myo-Inositol. 1D-myo-Inositol 3-phosphate + H2O <=> myo-Inositol + Orthophosphate (R01187, EC 3.1.3.25). Catalysed by myo-inositol-1(or 4)-monophosphatase: HALO2584, HALO3676, HALO3931.
- myo-Inositol <=> 2,4,6/3,5-Pentahydroxycyclohexanone. myo-Inositol + NAD+ <=> 2,4,6/3,5-Pentahydroxycyclohexanone + NADH + H+ (R01183, EC 1.1.1.18). Catalysed by myo-inositol 2-dehydrogenase / D-chiro-inositol 1-dehydrogenase: HALO0568.
- L-Homoserine <=> O-Succinyl-L-homoserine. Succinyl-CoA + L-Homoserine <=> CoA + O-Succinyl-L-homoserine (R01777, EC 2.3.1.46). Catalysed by homoserine O-acetyltransferase/O-succinyltransferase: HALO3872, HALO4181.
- Succinate <=> Succinyl-CoA. ATP + Succinate + CoA <=> ADP + Orthophosphate + Succinyl-CoA (R00405, EC 6.2.1.5). Catalysed by succinyl-CoA synthetase alpha subunit: HALO3394; succinyl-CoA synthetase beta subunit: HALO3395.
- Succinate <=> Fumarate. Quinone + Succinate <=> Hydroquinone + Fumarate (R02164, EC 1.3.5.1). Catalysed by succinate dehydrogenase flavoprotein subunit: HALO3400; succinate dehydrogenase iron-sulfur subunit: HALO3399; succinate dehydrogenase cytochrome b subunit: HALO3402; succinate dehydrogenase membrane anchor subunit: HALO3401; succinate dehydrogenase flavoprotein subunit: HALO0683; succinate dehydrogenase iron-sulfur subunit: HALO0684; succinate dehydrogenase subunit C: HALO0685; succinate dehydrogenase subunit D: HALO0686.
- L-Threonine <=> Glycine. L-Threonine <=> Glycine + Acetaldehyde (R00751, EC 4.1.2.48). Catalysed by threonine aldolase: HALO1698, HALO3653.
- L-Threonine <=> 2-Oxobutanoate. L-Threonine <=> 2-Oxobutanoate + Ammonia (R00996, EC 4.3.1.19). Catalysed by threonine dehydratase: HALO4506.
- Penicillin <=> Penicilloic acid. Penicillin + H2O <=> Penicilloic acid (R06363, EC 3.5.2.6). Catalysed by beta-lactamase class A: HALO0878.
- Fe-coproporphyrin III <=> Coproporphyrin III. Fe-coproporphyrin III + 2 H+ <=> Coproporphyrin III + Fe2+ (R11329, EC 4.99.1.9). Catalysed by protoporphyrin/coproporphyrin ferrochelatase: HALO1720.
- Aminofructose 6-phosphate <=> Iminoerythrose 4-phosphate. Aminofructose 6-phosphate + D-Ribose 5-phosphate <=> Iminoerythrose 4-phosphate + Sedoheptulose 7-phosphate (R06590, EC 2.2.1.1). Catalysed by transketolase: HALO1387, HALO4163.
- AMP <=> ADP. ATP + AMP <=> 2 ADP (R00127, EC 2.7.4.3). Catalysed by adenylate kinase: HALO1079.
- IMP <=> 1-(5'-Phosphoribosyl)-5-formamido-4-imidazolecarboxamide. IMP + H2O <=> 1-(5'-Phosphoribosyl)-5-formamido-4-imidazolecarboxamide (R01127, EC 3.5.4.10). Catalysed by phosphoribosylaminoimidazolecarboxamide formyltransferase / IMP cyclohydrolase: HALO2634.
- IMP <=> Xanthosine 5'-phosphate. IMP + NAD+ + H2O <=> Xanthosine 5'-phosphate + NADH + H+ (R01130, EC 1.1.1.205). Catalysed by IMP dehydrogenase: HALO3797.
- Xanthosine 5'-phosphate <=> Xanthine. Xanthosine 5'-phosphate + Diphosphate <=> Xanthine + 5-Phospho-alpha-D-ribose 1-diphosphate (R02142, EC 2.4.2.22, 2.4.2.8). Catalysed by hypoxanthine phosphoribosyltransferase: HALO2250; xanthine phosphoribosyltransferase: HALO2236.
- Xanthosine 5'-phosphate <=> Xanthosine. Xanthosine 5'-phosphate + H2O <=> Xanthosine + Orthophosphate (R02719, EC 3.1.3.5). Catalysed by 5'/3'-nucleotidase: HALO1267.
- Xanthosine <=> Xanthine. Xanthosine + Orthophosphate <=> Xanthine + alpha-D-Ribose 1-phosphate (R02297, EC 2.4.2.1). Catalysed by purine-nucleoside phosphorylase: HALO3576.
- L-Asparagine <=> L-Aspartate. L-Asparagine + H2O <=> L-Aspartate + Ammonia (R00485, EC 3.5.1.1). Catalysed by L-asparaginase: HALO0624, HALO1217, HALO2266.
- Sulfate <=> Adenylyl sulfate. ATP + Sulfate <=> Diphosphate + Adenylyl sulfate (R00529, EC 2.7.7.4). Catalysed by sulfate adenylyltransferase subunit 1: HALO3056; sulfate adenylyltransferase subunit 2: HALO3057.
- N-Acetylornithine <=> L-Ornithine. N-Acetylornithine + H2O <=> Acetate + L-Ornithine (R00669, EC 3.5.1.16). Catalysed by acetylornithine deacetylase: HALO4298.
- Ethanol <=> Acetaldehyde. Ethanol + NADP+ <=> Acetaldehyde + NADPH + H+ (R00746, EC 1.1.1.2). Catalysed by alcohol dehydrogenase (NADP+): HALO1519.
- Ethanol <=> Acetaldehyde. Ethanol + NAD+ <=> Acetaldehyde + NADH + H+ (R00754, EC 1.1.1.1). Catalysed by alcohol dehydrogenase: HALO0018; S-(hydroxymethyl)glutathione dehydrogenase / alcohol dehydrogenase: HALO1300; alcohol dehydrogenase, propanol-preferring: HALO1189; alcohol / (R,R)-butanediol / aldehyde dehydrogenase: HALO3553.
- 5-Phosphoribosylamine <=> 5-Phospho-alpha-D-ribose 1-diphosphate. 5-Phosphoribosylamine + Diphosphate + L-Glutamate <=> L-Glutamine + 5-Phospho-alpha-D-ribose 1-diphosphate + H2O (R01072, EC 2.4.2.14). Catalysed by amidophosphoribosyltransferase: HALO2208.
- L-Leucine <=> 4-Methyl-2-oxopentanoate. L-Leucine + 2-Oxoglutarate <=> 4-Methyl-2-oxopentanoate + L-Glutamate (R01090, EC 2.6.1.42). Catalysed by branched-chain amino acid aminotransferase: HALO3905, HALO4019.
- Butanoyl-CoA <=> Crotonoyl-CoA. Butanoyl-CoA + NAD+ <=> Crotonoyl-CoA + NADH + H+ (R01171, EC 1.3.1.44). Catalysed by enoyl-[acyl-carrier protein] reductase / trans-2-enoyl-CoA reductase (NAD+): HALO1431.
- Butanoyl-CoA <=> Crotonoyl-CoA. Butanoyl-CoA + FAD <=> FADH2 + Crotonoyl-CoA (R01175, EC 1.3.8.7). Catalysed by acyl-CoA dehydrogenase: HALO3241.
- alpha-D-Glucose <=> beta-D-Glucose (R01602, EC 5.1.3.3). Catalysed by aldose 1-epimerase: HALO0855.
- beta-D-Glucose <=> beta-D-Glucose 6-phosphate. ATP + beta-D-Glucose <=> ADP + beta-D-Glucose 6-phosphate (R01600, EC 2.7.1.2). Catalysed by glucokinase: HALO2029.
- Apo-[acyl-carrier protein] <=> Acyl-carrier protein. CoA + Apo-[acyl-carrier protein] <=> Adenosine 3',5'-bisphosphate + Acyl-carrier protein (R01625, EC 2.7.8.7). Catalysed by holo-[acyl-carrier protein] synthase: HALO2848.
- alpha-D-Glucose <=> alpha-D-Glucose 6-phosphate. ATP + alpha-D-Glucose <=> ADP + alpha-D-Glucose 6-phosphate (R01786, EC 2.7.1.2). Catalysed by glucokinase: HALO2029.
- (S)-3-Hydroxybutanoyl-CoA <=> Acetoacetyl-CoA. (S)-3-Hydroxybutanoyl-CoA + NAD+ <=> Acetoacetyl-CoA + NADH + H+ (R01975, EC 1.1.1.35). Catalysed by 3-hydroxyacyl-CoA dehydrogenase / enoyl-CoA hydratase / 3-hydroxybutyryl-CoA epimerase / enoyl-CoA isomerase: HALO1935.
- N-Acetylornithine <=> N-Acetyl-L-glutamate 5-semialdehyde. N-Acetylornithine + 2-Oxoglutarate <=> N-Acetyl-L-glutamate 5-semialdehyde + L-Glutamate (R02283, EC 2.6.1.11). Catalysed by acetylornithine/N-succinyldiaminopimelate aminotransferase: HALO1437.
- (R,R)-Butane-2,3-diol <=> (R)-Acetoin. (R,R)-Butane-2,3-diol + NAD+ <=> (R)-Acetoin + NADH + H+ (R02946, EC 1.1.1.4). Catalysed by (R,R)-butanediol dehydrogenase / meso-butanediol dehydrogenase / diacetyl reductase: HALO2111; meso-butanediol dehydrogenase / (S,S)-butanediol dehydrogenase / diacetyl reductase: HALO2446; alcohol / (R,R)-butanediol / aldehyde dehydrogenase: HALO3553.
- (S)-3-Hydroxybutanoyl-CoA <=> Crotonoyl-CoA. (S)-3-Hydroxybutanoyl-CoA <=> Crotonoyl-CoA + H2O (R03026, EC 4.2.1.150, 4.2.1.17). Catalysed by short-chain-enoyl-CoA hydratase: HALO1116, HALO2743, HALO3466; 3-hydroxyacyl-CoA dehydrogenase / enoyl-CoA hydratase / 3-hydroxybutyryl-CoA epimerase / enoyl-CoA isomerase: HALO1935.
- (S)-2-Methylbutanoyl-CoA <=> 2-Methylbut-2-enoyl-CoA. (S)-2-Methylbutanoyl-CoA + Acceptor <=> 2-Methylbut-2-enoyl-CoA + Reduced acceptor (R03172, EC 1.3.8.7). Catalysed by acyl-CoA dehydrogenase: HALO3241.
- Links (S)-2-Methylbutanoyl-CoA and CoA. (S)-2-Methylbutanoyl-CoA + Enzyme N6-(dihydrolipoyl)lysine <=> CoA + [Dihydrolipoyllysine-residue (2-methylpropanoyl)transferase] S-(2-methylbutanoyl)dihydrolipoyllysine (R03174, EC 2.3.1.168). Catalysed by 2-oxoisovalerate dehydrogenase E2 component (dihydrolipoyl transacylase): HALO2326.
- (S,S)-Butane-2,3-diol <=> (S)-Acetoin. (S,S)-Butane-2,3-diol + NAD+ <=> (S)-Acetoin + NADH + H+ (R03707, EC 1.1.1.76). Catalysed by meso-butanediol dehydrogenase / (S,S)-butanediol dehydrogenase / diacetyl reductase: HALO2446.
- 5-Phosphoribosylamine <=> 5'-Phosphoribosylglycinamide. ATP + 5-Phosphoribosylamine + Glycine <=> ADP + Orthophosphate + 5'-Phosphoribosylglycinamide (R04144, EC 6.3.4.13). Catalysed by phosphoribosylamine---glycine ligase: HALO1734.
- 5'-Phosphoribosylglycinamide <=> 5'-Phosphoribosyl-N-formylglycinamide. 10-Formyltetrahydrofolate + 5'-Phosphoribosylglycinamide <=> Tetrahydrofolate + 5'-Phosphoribosyl-N-formylglycinamide (R04325, EC 2.1.2.2). Catalysed by phosphoribosylglycinamide formyltransferase 1: HALO2222.
- 5'-Phosphoribosyl-N-formylglycinamide <=> 2-(Formamido)-N1-(5'-phosphoribosyl)acetamidine. ATP + 5'-Phosphoribosyl-N-formylglycinamide + L-Glutamine + H2O <=> ADP + Orthophosphate + 2-(Formamido)-N1-(5'-phosphoribosyl)acetamidine + L-Glutamate (R04463, EC 6.3.5.3). Catalysed by phosphoribosylformylglycinamidine synthase: HALO1057.
- 2-(Formamido)-N1-(5'-phosphoribosyl)acetamidine <=> Aminoimidazole ribotide. ATP + 2-(Formamido)-N1-(5'-phosphoribosyl)acetamidine <=> ADP + Orthophosphate + Aminoimidazole ribotide (R04208, EC 6.3.3.1). Catalysed by phosphoribosylformylglycinamidine cyclo-ligase: HALO2223.
- Aminoimidazole ribotide <=> 5-Carboxyamino-1-(5-phospho-D-ribosyl)imidazole. ATP + Aminoimidazole ribotide + HCO3- <=> ADP + Orthophosphate + 5-Carboxyamino-1-(5-phospho-D-ribosyl)imidazole (R07404, EC 6.3.4.18). Catalysed by 5-(carboxyamino)imidazole ribonucleotide synthase: HALO1672.
- 5-Carboxyamino-1-(5-phospho-D-ribosyl)imidazole <=> 1-(5-Phospho-D-ribosyl)-5-amino-4-imidazolecarboxylate (R07405, EC 5.4.99.18). Catalysed by 5-(carboxyamino)imidazole ribonucleotide mutase: HALO1671.
- 1-(5-Phospho-D-ribosyl)-5-amino-4-imidazolecarboxylate <=> 1-(5'-Phosphoribosyl)-5-amino-4-(N-succinocarboxamide)-imidazole. ATP + 1-(5-Phospho-D-ribosyl)-5-amino-4-imidazolecarboxylate + L-Aspartate <=> ADP + Orthophosphate + 1-(5'-Phosphoribosyl)-5-amino-4-(N-succinocarboxamide)-imidazole (R04591, EC 6.3.2.6). Catalysed by phosphoribosylaminoimidazole-succinocarboxamide synthase: HALO1072.
- 1-(5'-Phosphoribosyl)-5-amino-4-(N-succinocarboxamide)-imidazole <=> 1-(5'-Phosphoribosyl)-5-amino-4-imidazolecarboxamide. 1-(5'-Phosphoribosyl)-5-amino-4-(N-succinocarboxamide)-imidazole <=> Fumarate + 1-(5'-Phosphoribosyl)-5-amino-4-imidazolecarboxamide (R04559, EC 4.3.2.2). Catalysed by adenylosuccinate lyase: HALO3350.
- 1-(5'-Phosphoribosyl)-5-amino-4-imidazolecarboxamide <=> 1-(5'-Phosphoribosyl)-5-formamido-4-imidazolecarboxamide. 10-Formyltetrahydrofolate + 1-(5'-Phosphoribosyl)-5-amino-4-imidazolecarboxamide <=> Tetrahydrofolate + 1-(5'-Phosphoribosyl)-5-formamido-4-imidazolecarboxamide (R04560, EC 2.1.2.3). Catalysed by phosphoribosylaminoimidazolecarboxamide formyltransferase / IMP cyclohydrolase: HALO2634.
- (2S,3S)-3-Hydroxy-2-methylbutanoyl-CoA <=> 2-Methylacetoacetyl-CoA. (2S,3S)-3-Hydroxy-2-methylbutanoyl-CoA + NAD+ <=> 2-Methylacetoacetyl-CoA + NADH + H+ (R04203, EC 1.1.1.35). Catalysed by 3-hydroxyacyl-CoA dehydrogenase / enoyl-CoA hydratase / 3-hydroxybutyryl-CoA epimerase / enoyl-CoA isomerase: HALO1935.
- (2S,3S)-3-Hydroxy-2-methylbutanoyl-CoA <=> 2-Methylbut-2-enoyl-CoA. (2S,3S)-3-Hydroxy-2-methylbutanoyl-CoA <=> 2-Methylbut-2-enoyl-CoA + H2O (R04204, EC 4.2.1.17). Catalysed by 3-hydroxyacyl-CoA dehydrogenase / enoyl-CoA hydratase / 3-hydroxybutyryl-CoA epimerase / enoyl-CoA isomerase: HALO1935.
- 2-Octaprenyl-6-methoxy-1,4-benzoquinone <=> 2-Octaprenyl-3-methyl-6-methoxy-1,4-benzoquinone. 2-Octaprenyl-6-methoxy-1,4-benzoquinone + S-Adenosyl-L-methionine <=> 2-Octaprenyl-3-methyl-6-methoxy-1,4-benzoquinone + S-Adenosyl-L-homocysteine (R04990). Catalysed by demethylmenaquinone methyltransferase / 2-methoxy-6-polyprenyl-1,4-benzoquinol methylase: HALO1044.
- 2-Octaprenyl-3-methyl-5-hydroxy-6-methoxy-1,4-benzoquinone <=> Ubiquinone-8. 2-Octaprenyl-3-methyl-5-hydroxy-6-methoxy-1,4-benzoquinone + S-Adenosyl-L-methionine <=> Ubiquinone-8 + S-Adenosyl-L-homocysteine (R05614, EC 2.1.1.64). Catalysed by 2-polyprenyl-6-hydroxyphenyl methylase / 3-demethylubiquinone-9 3-methyltransferase: HALO2503.
- meso-2,3-Butanediol <=> (S)-Acetoin. meso-2,3-Butanediol + NAD+ <=> (S)-Acetoin + NADH + H+ (R10504, EC 1.1.1.-). Catalysed by (R,R)-butanediol dehydrogenase / meso-butanediol dehydrogenase / diacetyl reductase: HALO2111.
- meso-2,3-Butanediol <=> (R)-Acetoin. meso-2,3-Butanediol + NAD+ <=> (R)-Acetoin + NADH + H+ (R10505, EC 1.1.1.-). Catalysed by meso-butanediol dehydrogenase / (S,S)-butanediol dehydrogenase / diacetyl reductase: HALO2446.
- UDP-glucose <=> D-Glucose 1-phosphate. UTP + D-Glucose 1-phosphate <=> Diphosphate + UDP-glucose (R00289, EC 2.7.7.9). Catalysed by UTP--glucose-1-phosphate uridylyltransferase: HALO2502, HALO3186.
- D-Fructose <=> D-Fructose 6-phosphate. ATP + D-Fructose <=> ADP + D-Fructose 6-phosphate (R00760, EC 2.7.1.4). Catalysed by fructokinase: HALO2027.
- Sucrose <=> D-Fructose. Sucrose + H2O <=> D-Fructose + D-Glucose (R00801, EC 3.2.1.20). Catalysed by alpha-glucosidase: HALO1994, HALO2000.
- (S)-3-Methyl-2-oxopentanoic acid + Enzyme N6-(lipoyl)lysine <=> [Dihydrolipoyllysine-residue (2-methylpropanoyl)transferase] S-(2-methylbutanoyl)dihydrolipoyllysine + CO2 (R04225, EC 1.2.4.4). Catalysed by 2-oxoisovalerate dehydrogenase E1 component subunit alpha: HALO2324; 2-oxoisovalerate dehydrogenase E1 component subunit beta: HALO2325.
- Enzyme N6-(dihydrolipoyl)lysine + NAD+ <=> Enzyme N6-(lipoyl)lysine + NADH + H+ (R07618, EC 1.8.1.4). Catalysed by dihydrolipoyl dehydrogenase: HALO0584, HALO3396.

Other genes on the map
- HALO2895: Phosphate acyltransferase [K03621; EC 2.3.1.274]
- HALO3661: Putative uncharacterized protein [K10531; EC 1.14.13.195, 1.14.13.196]
- HALO2914: N-carbamoylputrescine amidase [K12251; EC 3.5.1.53]
- HALO1436: Putative uncharacterized protein [K19200]

Modules complete in this genome
- Valine/isoleucine biosynthesis, pyruvate => valine / 2-oxobutanoate => isoleucine (M00019)
- Shikimate pathway, phosphoenolpyruvate + erythrose-4P => chorismate (M00022)
- Tryptophan biosynthesis, chorismate => tryptophan (M00023)
- Riboflavin biosynthesis, plants and bacteria, GTP => riboflavin/FMN/FAD (M00125)
- Histidine biosynthesis, PRPP => histidine (M00026)
- Glyoxylate cycle (M00012)
- Ubiquinone biosynthesis, prokaryotes, chorismate (+ polyprenyl-PP) => ubiquinol (M00117)
- Pantothenate biosynthesis, valine/L-aspartate => pantothenate (M00119)
- Threonine biosynthesis, aspartate => homoserine => threonine (M00018)
- Heme biosynthesis, plants and bacteria, glutamate => heme (M00121)
- Leucine biosynthesis, 2-oxoisovalerate => 2-oxoisocaproate (M00432)
- dTDP-L-Rha biosynthesis, Glc-1P => dTDP-L-Rha (M00793)
